filtered-Reactions.tbl (DriesClose/Validation-PaRMMoSaHN): octanoyl-[acyl-carrier protein] biosynthesis (mitochondria, yeast)
Organism: an organism or community that the file does not name
36 reactions and 6 genes.

1. (3R)-3-Hydroxybutanoyl-[acyl-carrier-protein] hydro-lyase, EC 4.2.1.59, 4.2.1.58, 4.2.1.60, 4.2.1.61
   (R)-3-Hydroxybutanoyl-[acyl-carrier protein] -> H2O + But-2-enoyl-[acyl-carrier protein]  (cytosol)
   Genes: EABAIN_02765 or EABAIN_04210

2. 3-hydroxyacyl-[acyl-carrier-protein] dehydratase (n-C4:0), EC 4.2.1.59, 4.2.1.58, 4.2.1.60, 4.2.1.61
   (R)-3-Hydroxyacyl-[acyl-carrier protein] <-> H2O + But-2-enoyl-[acyl-carrier protein]  (cytosol)
   Genes: EABAIN_02765 or EABAIN_04210

3. (3R)-3-Hydroxybutanoyl-[acyl-carrier-protein] hydro-lyase, EC 4.2.1.59, 4.2.1.58, 4.2.1.60, 4.2.1.61
   D-3-Hydroxyhexanoyl-[acp] <-> H2O + (2E)-Hexenoyl-[acp]  (cytosol)
   Genes: EABAIN_02765 or EABAIN_03965 or EABAIN_04210

4. Hexanoyl-[acyl-carrier protein]:oxoacyl- and enoyl-reducing and thioester-hydrolysing), EC 1.3.1.10, 1.3.1.104, 1.3.1.39
   H+ + NADPH + (2E)-Hexenoyl-[acp] -> NADP + Hexanoyl-ACP  (cytosol)
   Genes: EABAIN_02770 or EABAIN_03965

5. hexanoyl-[acyl-carrier protein]:malonyl-[acyl-carrier-protein] C-acyltransferase (decarboxylating), EC 2.3.1.180
   H+ + Hexanoyl-ACP + Malonyl-acyl-carrierprotein- -> CO2 + 3-oxooctanoyl-acp + ACP  (cytosol)
   Genes: EABAIN_03965 or EABAIN_04180 or EABAIN_04200

6. (3R)-3-Hydroxypalmitoyl-[acyl-carrier-protein] hydro-lyase, EC 4.2.1.59, 4.2.1.58, 4.2.1.60, 4.2.1.61
   R-3-hydroxypalmitoyl-acyl-carrierprotein- <-> H2O + (2E)-Hexadecenoyl-[acp]  (cytosol)
   Genes: EABAIN_02765 or EABAIN_03965 or EABAIN_04210

7. trans hexadecenoyl-[acp] reductase (NADPH, B-specific), EC 1.3.1.10, 1.3.1.104, 1.3.1.39
   H+ + NADPH + (2E)-Hexadecenoyl-[acp] <-> NADP + Palmitoyl-ACP  (cytosol)
   Genes: EABAIN_02770

8. 3-oxoacyl-[acyl-carrier-protein] synthase (n-C18:0), EC 2.3.1.179, 2.3.1.41
   H+ + Malonyl-acyl-carrierprotein- + Palmitoyl-ACP -> CO2 + ACP + 3-Oxooctadecanoyl-[acyl-carrier protein]  (cytosol)
   Genes: EABAIN_04200

9. (3R)-3-Hydroxybutanoyl-[acyl-carrier-protein] hydro-lyase, EC 4.2.1.59, 4.2.1.58, 4.2.1.60, 4.2.1.61
   (R)-3-Hydroxydecanoyl-[acyl-carrier protein] <-> H2O + (2E)-Decenoyl-[acp]  (cytosol)
   Genes: EABAIN_02765 or EABAIN_03965 or EABAIN_04210

10. (3R)-3-Hydroxybutanoyl-[acyl-carrier-protein] hydro-lyase, EC 4.2.1.59, 4.2.1.58, 4.2.1.60, 4.2.1.61
   (R)-3-Hydroxyoctanoyl-[acyl-carrier protein] -> H2O + (2E)-Octenoyl-[acp]  (cytosol)
   Genes: EABAIN_02765 or EABAIN_03965 or EABAIN_04210

11. Octanoyl-[acyl-carrier protein]:malonyl-CoA C-acyltransferase(decarboxylating, oxoacyl- and enoyl-reducing and thioester-hydrolysing), EC 1.3.1.10, 1.3.1.104, 1.3.1.39
   H+ + NADPH + (2E)-Octenoyl-[acp] -> NADP + Octanoyl-ACP  (cytosol)
   Genes: EABAIN_02770 or EABAIN_03965

12. Octanoyl-[acyl-carrier protein]:malonyl-[acyl-carrier-protein] C-acyltransferase (decarboxylating), EC 2.3.1.180
   H+ + Octanoyl-ACP + Malonyl-acyl-carrierprotein- -> CO2 + 3-oxodecanoyl-acp + ACP  (cytosol)
   Genes: EABAIN_03965 or EABAIN_04180 or EABAIN_04200

13. (3R)-3-Hydroxypalmitoyl-[acyl-carrier-protein] hydro-lyase, EC 4.2.1.59, 4.2.1.58, 4.2.1.60, 4.2.1.61
   HMA <-> H2O + (2E)-Tetradecenoyl-[acp]  (cytosol)
   Genes: EABAIN_02765 or EABAIN_03965 or EABAIN_04210

14. Tetradecanoyl-[acyl-carrier protein]:malonyl-[acyl-carrier-protein] C-acyltransferase (decarboxylating), EC 2.3.1.180
   H+ + Myristoyl-ACP + Malonyl-acyl-carrierprotein- -> CO2 + 3-oxohexadecanoyl-acp + ACP  (cytosol)
   Genes: EABAIN_03965 or EABAIN_04180 or EABAIN_04200

15. butyryl-[acyl-carrier protein]:malonyl-[acyl-carrier-protein] C-acyltransferase (decarboxylating), EC 2.3.1.180
   H+ + Butyryl-ACP + Malonyl-acyl-carrierprotein- -> CO2 + 3-Oxohexanoyl-[acp] + ACP  (cytosol)
   Genes: EABAIN_03965 or EABAIN_04180 or EABAIN_04200

16. Decanoyl-[acyl-carrier protein]:malonyl-[acyl-carrier-protein] C-acyltransferase (decarboxylating), EC 2.3.1.180
   H+ + Decanoyl-ACP + Malonyl-acyl-carrierprotein- -> CO2 + 3-oxododecanoyl-acp + ACP  (cytosol)
   Genes: EABAIN_03965 or EABAIN_04180 or EABAIN_04200

17. Dodecanoyl-[acyl-carrier protein]: malonyl-CoA C-acyltransferase(decarboxylating, oxoacyl- and enoyl-reducing and thioester-hydrolysing), EC 1.3.1.10, 1.3.1.104, 1.3.1.39
   H+ + NADPH + (2E)-Dodecenoyl-[acp] -> NADP + Dodecanoyl-ACP  (cytosol)
   Genes: EABAIN_02770 or EABAIN_03965

18. dodecanoyl-[acyl-carrier-protein]:malonyl-[acyl-carrier-protein] C-acyltransferase (decarboxylating), EC 2.3.1.180
   H+ + Dodecanoyl-ACP + Malonyl-acyl-carrierprotein- -> CO2 + 3-oxotetradecanoyl-acp + ACP  (cytosol)
   Genes: EABAIN_03965 or EABAIN_04180 or EABAIN_04200

19. Acyl-[acyl-carrier protein]:NADP+ oxidoreductase (A-specific), EC 1.3.1.10, 1.3.1.104, 1.3.1.39
   H+ + NADPH + trans-2,3-Dehydroacyl-[acyl-carrier protein] -> NADP + Acyl-[acyl-carrier protein]  (cytosol)
   Genes: EABAIN_02770

20. (3R)-3-Hydroxypalmitoyl-[acyl-carrier protein] hydro-lyase, EC 4.2.1.59, 4.2.1.58, 4.2.1.60, 4.2.1.61
   R-3-hydroxypalmitoyl-acyl-carrierprotein- <-> H2O + 2-Hexadecenoyl-[acyl-carrier protein]  (cytosol)
   Genes: EABAIN_02765 or EABAIN_04210

21. 3-hydroxyacyl-[acyl-carrier-protein] dehydratase (n-C12:1), EC 4.2.1.59, 4.2.1.58, 4.2.1.60, 4.2.1.61
   (R)-3-hydroxy-cis-dodec-5-enoyl-[acyl-carrier protein] -> H2O + trans-3-cis-5-dodecenoyl-[acyl-carrier protein]  (cytosol)
   Genes: EABAIN_02765 or EABAIN_04210

22. 3-hydroxyacyl-[acyl-carrier-protein] dehydratase (n-C14:1), EC 4.2.1.59, 4.2.1.58, 4.2.1.60, 4.2.1.61
   (R)-3-hydroxy-cis-myristol-7-eoyl-[acyl-carrier protein] -> H2O + trans-3-cis-7-myristoleoyl-[acyl-carrier protein]  (cytosol)
   Genes: EABAIN_02765 or EABAIN_04210

23. 3-hydroxyacyl-[acyl-carrier-protein] dehydratase (n-C16:1), EC 4.2.1.59, 4.2.1.58, 4.2.1.60, 4.2.1.61
   (R)-3-hydroxy-cis-palm-9-eoyl-[acyl-carrier protein] -> H2O + trans-3-cis-9-palmitoleoyl-[acyl-carrier protein]  (cytosol)
   Genes: EABAIN_02765 or EABAIN_04210

24. 3-hydroxyacyl-[acyl-carrier-protein] dehydratase (n-C18:0), EC 4.2.1.59, 4.2.1.58, 4.2.1.60, 4.2.1.61
   R-3-Hydroxyoctadecanoyl-acyl-carrierprotein- -> H2O + trans-octadec-2-enoyl-[acyl-carrier protein]  (cytosol)
   Genes: EABAIN_02765 or EABAIN_04210

25. 3-hydroxyacyl-[acyl-carrier-protein] dehydratase (n-C18:1), EC 4.2.1.59, 4.2.1.58, 4.2.1.60, 4.2.1.61
   (R)-3-hydroxy-cis-vacc-11-enoyl-[acyl-carrier protein] -> H2O + trans-3-cis-11-vacceoyl-[acyl-carrier protein]  (cytosol)
   Genes: EABAIN_02765 or EABAIN_04210

26. 3-oxoacyl-[acyl-carrier-protein] synthase (n-C12:1), EC 2.3.1.179, 2.3.1.41
   H+ + Malonyl-acyl-carrierprotein- + cis-dec-3-enoyl-[acyl-carrier protein] -> CO2 + ACP + 3-oxo-cis-dodec-5-enoyl-[acyl-carrier protein]  (cytosol)
   Genes: EABAIN_04200

27. 3-oxoacyl-[acyl-carrier-protein] synthase (n-C14:1), EC 2.3.1.179, 2.3.1.41
   H+ + Malonyl-acyl-carrierprotein- + cis-dodec-5-enoyl-[acyl-carrier protein] -> CO2 + ACP + 3-oxo-cis-myristol-7-eoyl-[acyl-carrier protein]  (cytosol)
   Genes: EABAIN_04200

28. 3-oxoacyl-[acyl-carrier-protein] synthase (n-C16:1), EC 2.3.1.179, 2.3.1.41
   H+ + Malonyl-acyl-carrierprotein- + Tetradecenoyl-ACP -> CO2 + ACP + 3-oxo-cis-palm-9-eoyl-[acyl-carrier protein]  (cytosol)
   Genes: EABAIN_04200

29. 3-oxoacyl-[acyl-carrier-protein] synthase (n-C18:1), EC 2.3.1.179, 2.3.1.41
   H+ + Malonyl-acyl-carrierprotein- + Hexadecenoyl-ACP -> CO2 + ACP + 3-oxo-cis-vacc-11-enoyl-[acyl-carrier protein]  (cytosol)
   Genes: EABAIN_04200

30. b-ketoacyl synthetase (Iso-C14:0), EC 2.3.1.179, 2.3.1.41
   12 H+ + 8 NADPH + 4 Malonyl-acyl-carrierprotein- + Iso-C6:0 ACP -> 4 H2O + 4 CO2 + 8 NADP + 4 ACP + Iso-C14:0 ACP  (cytosol)
   Genes: EABAIN_04200

31. b-ketoacyl synthetase (Iso-C15:0), EC 2.3.1.179, 2.3.1.41
   12 H+ + 8 NADPH + 4 Malonyl-acyl-carrierprotein- + Iso-C7:0 ACP -> 4 H2O + 4 CO2 + 8 NADP + 4 ACP + iso-C15:0 ACP  (cytosol)
   Genes: EABAIN_04200

32. b-ketoacyl synthetase (C15:0), EC 2.3.1.179, 2.3.1.41
   15 H+ + 10 NADPH + 5 Malonyl-acyl-carrierprotein- + Fatty Acid (n-C5:0 ACP) -> 5 H2O + 5 CO2 + 10 NADP + 5 ACP + pentadecanoyl-ACP (n-C15:0ACP)  (cytosol)
   Genes: EABAIN_04200

33. b-ketoacyl synthetase (Iso-C16:0), EC 2.3.1.179, 2.3.1.41
   15 H+ + 10 NADPH + 5 Malonyl-acyl-carrierprotein- + Iso-C6:0 ACP -> 5 H2O + 5 CO2 + 10 NADP + 5 ACP + Iso-C16:0 ACP  (cytosol)
   Genes: EABAIN_04200

34. b-ketoacyl synthetase (C17:0), EC 2.3.1.179, 2.3.1.41
   18 H+ + 12 NADPH + 6 Malonyl-acyl-carrierprotein- + Fatty Acid (n-C5:0 ACP) -> 6 H2O + 6 CO2 + 12 NADP + 6 ACP + heptadecanoyl-ACP (n-C17:0ACP)  (cytosol)
   Genes: EABAIN_04200

35. MALONYL-ACPDECARBOX-RXN, EC 2.3.1.179, 2.3.1.41
   H+ + Malonyl-acyl-carrierprotein- -> CO2 + Acetyl-ACP  (cytosol)
   Genes: EABAIN_04200

36. Acyl-[acyl-carrier-protein]:malonyl-[acyl-carrier-protein] C-acyltransferase (decarboxylating), EC 2.3.1.180
   H+ + Malonyl-acyl-carrierprotein- + Acetyl-ACP -> CO2 + Acetoacetyl-ACP + ACP  (cytosol)
   Genes: EABAIN_03965 or EABAIN_04180 or EABAIN_04200